Metabolism of other amino acids in Homo sapiens
Subsystem of blankName (saracardoso/Metabolic_Models), a genome-scale metabolic model of Homo sapiens. It holds 12 reactions and 9 genes.

reaction | equation | compartment | EC | gene rule | PMID
MAR07128 | ATP + H+ + selenate -> adenylylselenate + PPi | cytosol | 2.7.7.4 | PAPSS1 or PAPSS2 | -
MAR07129 | adenylylselenate + ATP -> 3-phosphoadenylylselenate + ADP + H+ | cytosol | 2.7.1.25 | PAPSS1 or PAPSS2 | -
MAR07130 | 3-phosphoadenylylselenate + NADPH -> H+ + NADP+ + PAP + selenite | cytosol | - | - | -
MAR07131 | 4 H+ + 3 NADPH + selenite <-> 3 H2O + 3 NADP+ + selenide | cytosol | 1.8.1.9 | TXNRD2 or TXNRD3 or TXNRD1 | -
MAR07133 | alanine + H+ + pyridoxal-phosphate + selenide <-> pyridoxine-phosphate + selenocysteine | cytosol | 4.4.1.16 | SCLY | -
MAR07140 | H+ + SAH + se-methyl-L-selenocysteine <-> SAM + selenocysteine | cytosol | 2.1.1.9 | - | -
MAR07137 | H2O + selenomethionine <-> 2-oxobutyrate + H+ + methaneselenol + NH3 | cytosol | 4.4.1.1 | CTH | -
MAR07141 | H2O + se-methyl-L-selenocysteine -> H+ + methaneselenol + NH3 + pyruvate | cytosol | 4.4.1.16 | SCLY | -
MAR07647 | D-alanine + H2O + O2 -> H+ + H2O2 + NH3 + pyruvate | peroxisome | 1.4.3.3 | DAO | - Closed in the default model.
MAR08689 | D-arginine + H2O + O2 -> 5-guanidino-2-oxopentanoate + H+ + H2O2 + NH3 | peroxisome | 1.4.3.3 | DAO | -
MAR08690 | D-ornithine + H2O + O2 -> 5-amino-2-oxopentanoic acid + H+ + H2O2 + NH3 | peroxisome | 1.4.3.3 | DAO | -
MAR13083 | H+ + hypotaurine + NADH + O2 -> H2O + NAD+ + taurine | cytosol | - | FMO1 | 32156684 Closed in the default model.

Genes: PAPSS1, PAPSS2, TXNRD2, TXNRD3, TXNRD1, SCLY, CTH, DAO, FMO1